KBase model GCF_000015665.1: genome-scale metabolic model of Prochlorococcus marinus str. MIT 9515

The model has 861 reactions, 857 metabolites and 495 genes. Metabolites by compartment: cytosol 814, extracellular space 43.
The model file names no subsystems; reactions are grouped by the subsystem or pathway that their identifiers have in BiGG, VMH, KEGG or MetaCyc, so a group may be only a fragment of its pathway.

Subsystems (reactions, genes):
- Reactions with no subsystem: 196, 158
- Exchange and demand reactions: 46, 0
- Porphyrin and chlorophyll metabolism: 45, 35
- Glycerophospholipid metabolism: 40, 6
- Transport: 35, 18
- Purine metabolism: 32, 23
- Fatty acid biosynthesis: 29, 10
- Pyrimidine metabolism: 27, 20
- Phenylalanine, tyrosine and tryptophan biosynthesis: 19, 17
- Lipopolysaccharide biosynthesis: 18, 5
- Arginine and proline metabolism: 17, 13
- Folate biosynthesis: 16, 10
- Cysteine and methionine metabolism: 16, 13
- Glycolysis / Gluconeogenesis: 16, 18
- Glycine, serine and threonine metabolism: 16, 16
- Ubiquinone and other terpenoid-quinone biosynthesis: 15, 7
- Terpenoid backbone biosynthesis: 12, 8
- Pentose phosphate pathway: 12, 11
- Pantothenate and CoA biosynthesis: 11, 7
- Histidine metabolism: 11, 11
- Alanine, aspartate and glutamate metabolism: 10, 9
- Lipopolysaccharide Biosynthesis / Recycling: 10, 0
- Riboflavin metabolism: 9, 6
- Nicotinate and nicotinamide metabolism: 9, 10
- Valine, leucine and isoleucine biosynthesis: 9, 7
- Oxidative Phosphorylation: 8, 10
- Cofactor and Prosthetic Group Biosynthesis: 7, 10
- Peptidoglycan biosynthesis: 7, 4
- Amino sugar and nucleotide sugar metabolism: 7, 8
- Lysine biosynthesis: 7, 4
- Vitamin B6 metabolism: 6, 4
- Citrate cycle (TCA cycle): 6, 4
- Thiamine metabolism: 6, 5
- One carbon pool by folate: 6, 3
- Glutathione metabolism: 5, 6
- Fructose and mannose metabolism: 5, 7
- Streptomycin biosynthesis: 5, 4
- Starch and sucrose metabolism: 5, 3
- Inorganic Ion Transport and Metabolism: 5, 6
- Carbon fixation in photosynthetic organisms: 5, 7
- Valine, leucine and isoleucine degradation: 5, 2
- Glyoxylate and dicarboxylate metabolism: 4, 4
- Pyruvate metabolism: 3, 3
- Propanoate metabolism: 3, 1
- D-Glutamine and D-glutamate metabolism: 3, 3
- Transport, Inner Membrane: 3, 1
- Biotin metabolism: 3, 3
- beta-Alanine metabolism: 3, 2
- Fatty Acid Metabolism: 3, 0
- Nitrogen metabolism: 3, 0
- Phenylalanine metabolism: 2, 2
- Glycerolipid metabolism: 2, 2
- Methane metabolism: 2, 3
- Sulfur metabolism: 2, 1
- superpathway of chorismate metabolism: 2, 1
- adenosylcobalamin biosynthesis II (aerobic): 2, 1
- D-Alanine metabolism: 2, 1
- long-chain fatty acid activation: 2, 1
- Lipid A-core biosynthesis (E. coli K-12): 2, 0
- Biosynthesis of siderophore group nonribosomal peptides: 1, 1
- (aminomethyl)phosphonate degradation: 1, 2
- Cysteine Metabolism: 1, 1
- Transport, Vacuolar: 1, 0
- Purine and Pyrimidine Biosynthesis: 1, 1
- Teichoic acid biosynthesis: 1, 1
- superpathway of phospholipid biosynthesis I (bacteria): 1, 2
- Peptidoglycan Metabolism: 1, 1
- Aminobenzoate degradation: 1, 1
- Lipoic acid metabolism: 1, 1
- TCA cycle VII (acetate-producers): 1, 1
- Lysine degradation: 1, 0
- Galactose metabolism: 1, 2
- Oxidoreduction of electron transfer metabolites: 1, 8
- rubber biosynthesis: 1, 1
- Citric Acid Cycle: 1, 1
- heterolactic fermentation: 1, 1
- ATP biosynthesis: 1, 5
- Butanoate metabolism: 1, 1
- aerobic respiration I (cytochrome c): 1, 1
- ophiobolin F biosynthesis: 1, 1
- Synthesis and degradation of ketone bodies: 1, 1
- enterobacterial common antigen biosynthesis: 1, 1
- Quinone Biosynthesis: 1, 1
- Selenocompound metabolism: 1, 1
- Methionine and cysteine metabolism: 1, 1
- Channel-type facilitator: 1, 2
- Styrene degradation: 1, 1
- Nucleotide Metabolism: 1, 1
- superpathway of histidine, purine, and pyrimidine biosynthesis: 1, 1
- Tryptophan metabolism: 1, 1
- superpathway of purine nucleotides de novo biosynthesis II: 1, 1
- pentose phosphate pathway (oxidative branch) I: 1, 1
- Fatty acid activation: 1, 1
- Alternate Carbon Metabolism: 1, 1
- Toluene degradation: 1, 0
- L-lysine biosynthesis I: 1, 0
- L-isoleucine degradation I: 1, 0
- superpathway of (Kdo)2-lipid A biosynthesis: 1, 0
- Valine, leucine, and isoleucine metabolism: 1, 0
- Fatty Acid Degradation: 1, 0
- Central Metabolism: 1, 0
- L-leucine degradation I: 1, 0
- Transport, extracellular: 1, 0

Biomass reaction GramNegativeBiomass auto biomass: 35.5403 H2O + 40.1102 ATP + 0.00309647 NAD + 0.00309647 NADP + 0.00309647 CoA + 0.00309647 FAD + 0.00309647 Pyridoxal phosphate + 0.00309647 S-Adenosyl-L-methionine + 0.219088 L-Glutamate + 0.00309647 Heme + 0.00309647 Mn2+ + 0.50987 Glycine + 0.00309647 Zn2+ + 0.427934 L-Alanine + 0.135407 GTP + 0.285438 L-Lysine + 0.200831 L-Aspartate + 0.00309647 GSH + 0.00309647 Sulfate + 0.246697 L-Arginine + 0.0841036 CTP + 0.219088 L-Glutamine + 0.179456 L-Serine + 0.00309647 TPP + 0.00309647 Cu2+ + 0.127801 L-Methionine + 0.0908319 UTP + 0.00309647 Ca2+ + 0.0472019 L-Tryptophan + 0.154519 L-Phenylalanine + 0.120677 L-Tyrosine + 0.0761465 L-Cysteine + 0.00309647 Tetrahydrofolate + 0.00309647 Cl- + 0.375389 L-Leucine + 0.022177 dATP + 0.00309647 Putrescine + 0.0792636 L-Histidine + 0.184355 L-Proline + 0.200831 L-Asparagine + 0.00309647 Co2+ + 0.352233 L-Valine + 0.211073 L-Threonine + 0.00309647 Calomide + 0.00309647 10-Formyltetrahydrofolate + 0.00309647 K+ + 0.00309647 Riboflavin + 0.00987069 dGTP + 0.00309647 Mg + 0.00309647 Spermidine + 0.241799 L-Isoleucine + 0.00309647 5-Methyltetrahydrofolate + 0.00987069 dCTP + 0.022177 TTP + 0.00309647 Siroheme + 0.0250106 Bactoprenyl diphosphate + 0.00309647 Fe2+ + 0.00309647 fe3 + 0.00309647 ACP + 0.00309647 2-Demethylmenaquinone 8 + 0.0250106 core oligosaccharide lipid A + 0.00309647 Menaquinone 8 + 0.010648 phosphatidylethanolamine dioctadecanoyl + 0.010648 Phosphatidylglycerol dioctadecanoyl + 0.00309647 Ubiquinone-8 + 0.0250106 Peptidoglycan polymer (n subunits) + 0.010648 Diisoheptadecanoylphosphatidylethanolamine + 0.010648 Dianteisoheptadecanoylphosphatidylethanolamine + 0.010648 Diisoheptadecanoylphosphatidylglycerol + 0.010648 Dianteisoheptadecanoylphosphatidylglycerol + 0.010648 Stearoylcardiolipin (B. subtilis) + 0.010648 Isoheptadecanoylcardiolipin (B. subtilis) + 0.010648 Anteisoheptadecanoylcardiolipin (B. subtilis) + Protein biosynthesis + DNA replication + RNA transcription => 40 ADP + 39.9969 Phosphate + 0.484613 PPi + 40 H+ + 0.00309647 Dimethylbenzimidazole + 0.00309647 Cobinamide + Biomass + 0.00309647 apo-ACP + 0.0250106 Peptidoglycan polymer (n-1 subunits)